Glycerophospholipid metabolism in Scheffersomyces stipitis
Subsystem of Pichia stipitis (ModelSEED/ModelSEEDDatabase), a genome-scale metabolic model of Scheffersomyces stipitis. It holds 41 reactions.

- Glycerone phosphate + NADH + H+ -> NAD+ + sn-Glycerol 3-phosphate in the c. sn-Glycerol-3-phosphate:NAD+ 2-oxidoreductase, no gene assigned.
- sn-Glycerol 3-phosphate + CDP-diacylglycerol -> CMP + Phosphatidylglycerophosphate in the c. CDP-diacylglycerol:sn-glycerol-3-phosphate 3-phosphatidyltransferase, no gene assigned.
- H2O + Phosphatidylglycerophosphate -> Orthophosphate + Phosphatidylglycerol in the c. Phosphatidylglycerophosphate phosphohydrolase, no gene assigned.
- 0.167 Palmitoyl-CoA + 0.3415 (9Z)-Octadecenoyl-CoA + 0.293 (9Z,12Z)-Octadecadienoyl-CoA + 0.1265 (9Z,12Z,15Z)-Octadecatrienoyl-CoA + 0.0305 Stearoyl-CoA + 1-Acyl-sn-glycero-3-phosphoglycerol <-> CoA + Phosphatidylglycerol in the c. acyl-CoA:1-acyl-sn-glycero-3-phosphoglycerol O-acyltransferase, no gene assigned.
- CDP-diacylglycerol + Phosphatidylglycerol -> CMP + Cardiolipin in the c. CDP-diacylglycerol:phosphatidylglycerol 3-phosphatidyltransferase, no gene assigned.
- H2O + Cardiolipin -> 0.1265 (9Z,12Z,15Z)-Octadecatrienoic acid + 0.167 Hexadecanoic acid + 0.0305 Octadecanoic acid + 0.3415 (9Z)-Octadecenoic acid + 0.293 (9Z,12Z)-Octadecadienoic acid + Monolysocardiolipin in the c. Hydrolases, no gene assigned.
- 0.167 Palmitoyl-CoA + 0.3415 (9Z)-Octadecenoyl-CoA + 0.293 (9Z,12Z)-Octadecadienoyl-CoA + 0.1265 (9Z,12Z,15Z)-Octadecatrienoyl-CoA + 0.0305 Stearoyl-CoA + Monolysocardiolipin -> CoA + Cardiolipin in the c. Acyltransferases, no gene assigned.
- H2O + Phosphatidylglycerol -> sn-Glycerol 3-phosphate + 1,2-Diacyl-sn-glycerol in the c. Phosphatidylglycerol cholinephosphohydrolase, no gene assigned.
- sn-Glycerol 3-phosphate + 1-Acyl-sn-glycerol 3-phosphate -> Orthophosphate + 1-Acyl-sn-glycero-3-phosphoglycerol in the c. 1-acyl-sn-glycero-3-phosphoglycerol O-acyltransferase, no gene assigned.
- S-Adenosyl-L-methionine + 1,2-Diacyl-sn-glycerol -> 5'-Methylthioadenosine + Diacylglycerylhomoserine in the c. S-adenosyl-L-methionine:1,2-diacyl-sn-glycerol 3-amino-3-carboxypropyltransferase, no gene assigned.
- 1,2-Diacyl-sn-glycerol + CDP-ethanolamine -> CMP + Phosphatidylethanolamine in the c. CDPethanolamine:1,2-diacylglycerol ethanolaminephosphotransferase, no gene assigned.
- S-Adenosyl-L-methionine + Phosphatidylethanolamine -> S-Adenosyl-L-homocysteine + Phosphatidyl-N-methylethanolamine in the c. S-Adenosyl-L-methionine:phosphatidylethanolamine N-methyltransferase, no gene assigned.
- S-Adenosyl-L-methionine + Phosphatidyl-N-methylethanolamine -> S-Adenosyl-L-homocysteine + Phosphatidyl-N-dimethylethanolamine in the c. S-Adenosyl-L-methionine:phosphatidylethanolamine N-methyltransferase, no gene assigned.
- S-Adenosyl-L-methionine + Phosphatidyl-N-dimethylethanolamine -> S-Adenosyl-L-homocysteine + Phosphatidylcholine in the c. S-Adenosyl-L-methionine:phosphatidyl-N-methylethanolamine N-methyltransferase, no gene assigned.
- H2O + Phosphatidylcholine -> 0.1265 (9Z,12Z,15Z)-Octadecatrienoic acid + 0.167 Hexadecanoic acid + 0.0305 Octadecanoic acid + 0.3415 (9Z)-Octadecenoic acid + 0.293 (9Z,12Z)-Octadecadienoic acid + 1-Acyl-sn-glycero-3-phosphocholine in the c. 1-Acyl-sn-glycero-3-phosphocholine acylhydrolase, no gene assigned.
- H2O + 1-Acyl-sn-glycero-3-phosphocholine -> 0.1265 (9Z,12Z,15Z)-Octadecatrienoic acid + 0.167 Hexadecanoic acid + 0.0305 Octadecanoic acid + 0.3415 (9Z)-Octadecenoic acid + 0.293 (9Z,12Z)-Octadecadienoic acid + sn-glycero-3-Phosphocholine in the c. 1-Acyl-sn-glycero-3-phosphocholine acylhydrolase, no gene assigned.
- H2O + sn-glycero-3-Phosphocholine -> Choline + sn-Glycerol 3-phosphate in the c. sn-Glycero-3-phosphocholine glycerophosphohydrolase, no gene assigned.
- ATP + Choline -> ADP + Choline phosphate in the c. ATP:choline phosphotransferase, no gene assigned.
- CTP + Choline phosphate -> Diphosphate + CDP-choline in the c. CTP:choline-phosphate cytidylyltransferase, no gene assigned.
- 1,2-Diacyl-sn-glycerol + CDP-choline -> CMP + Phosphatidylcholine in the c. CDP-choline:1,2-diacyl-sn-glycerol cholinephosphotransferase, no gene assigned.
- H2O + Phosphatidylcholine -> 1,2-Diacyl-sn-glycerol + Choline phosphate in the c. Phosphatidylcholine cholinephosphohydrolase, no gene assigned.
- H2O + 1-Phosphatidyl-D-myo-inositol <-> 1,2-Diacyl-sn-glycerol + Inositol 1-phosphate in the c. 1-Phosphatidyl-D-myo-inositol inositolphosphohydrolase, no gene assigned.
- CTP + Choline phosphate -> Diphosphate + CDP-choline in the c. CTP:choline-phosphate cytidylyltransferase, no gene assigned.
- H2O + Phosphatidylcholine -> Choline + 1,2-Diacyl-sn-glycerol 3-phosphate in the c. Phosphatidylcholine phosphatidohydrolase, no gene assigned.
- CTP + 1,2-Diacyl-sn-glycerol 3-phosphate <-> Diphosphate + CDP-diacylglycerol in the c. CTP:phosphatidate cytidyltransferase, no gene assigned.
- L-Serine + CDP-diacylglycerol <-> CMP + Phosphatidylserine in the c. CDP-diacylglycerol:L-serine 3-phosphatidyltransferase, no gene assigned.
- Phosphatidylserine -> CO2 + Phosphatidylethanolamine in the c. Phsophatidyl-L-serine carboxy-lyase, no gene assigned.
- H2O + Phosphatidylethanolamine -> Ethanolamine phosphate + 1,2-Diacyl-sn-glycerol in the c. Phosphatidylethanolamine ethanolaminephosphohydrolase, no gene assigned.
- CTP + Ethanolamine phosphate -> Diphosphate + CDP-ethanolamine in the c. CTP:ethanolamine-phosphate cytidylyltransferase, no gene assigned.
- CTP + Ethanolamine phosphate -> Diphosphate + CDP-ethanolamine in the c. CTP:ethanolamine-phosphate cytidylyltransferase, no gene assigned.
- H2O + Phosphatidylethanolamine -> Ethanolamine + 1,2-Diacyl-sn-glycerol 3-phosphate in the c. Phosphatidylethanolamine phosphatidohydrolase, no gene assigned.
- ATP + Ethanolamine -> ADP + Ethanolamine phosphate in the c. ATP:ethanolamine O-phosphotransferase, no gene assigned.
- H2O + 1,2-Diacyl-sn-glycerol 3-phosphate -> Orthophosphate + 1,2-Diacyl-sn-glycerol in the c. 1,2-Diacyl-sn-glycerol 3-phosphate phosphohydrolase, no gene assigned.
- 0.167 Palmitoyl-CoA + 0.3415 (9Z)-Octadecenoyl-CoA + 0.293 (9Z,12Z)-Octadecadienoyl-CoA + 0.1265 (9Z,12Z,15Z)-Octadecatrienoyl-CoA + 0.0305 Stearoyl-CoA + 1-Acyl-sn-glycero-3-phosphocholine -> CoA + Phosphatidylcholine in the c. LPCAT, no gene assigned.
- 0.167 Palmitoyl-CoA + 0.3415 (9Z)-Octadecenoyl-CoA + 0.293 (9Z,12Z)-Octadecadienoyl-CoA + 0.1265 (9Z,12Z,15Z)-Octadecatrienoyl-CoA + 0.0305 Stearoyl-CoA + 1-Acyl-sn-glycero-3-phosphoethanolamine -> CoA + Phosphatidylethanolamine in the c. LPEAT, no gene assigned.
- Glycerone phosphate + 0.167 Palmitoyl-CoA + 0.3415 (9Z)-Octadecenoyl-CoA + 0.293 (9Z,12Z)-Octadecadienoyl-CoA + 0.1265 (9Z,12Z,15Z)-Octadecatrienoyl-CoA + 0.0305 Stearoyl-CoA -> CoA + Acylglycerone phosphate in the c. Acyl-CoA:glycerone-phosphate O-acyltransferase, no gene assigned.
- H+ + NADPH + Acylglycerone phosphate -> NADP+ + 1-Acyl-sn-glycerol 3-phosphate in the c. 1-acylglycerone phosphate reductase, no gene assigned.
- H2O + sn-glycero-3-Phosphoethanolamine -> Ethanolamine + sn-Glycerol 3-phosphate in the c. sn-Glycero-3-phosphoethanolamine glycerophosphohydrolase, no gene assigned.
- Phosphatidylserine -> CO2 + Phosphatidylethanolamine in the m. Phsophatidyl-L-serine carboxy-lyase, no gene assigned.
- H+ + NADH + Glycerone phosphate -> NAD+ + sn-Glycerol 3-phosphate in the m. sn-Glycerol-3-phosphate:NAD+ 2-oxidoreductase, no gene assigned.
- FAD + sn-Glycerol 3-phosphate -> FADH2 + Glycerone phosphate in the m. sn-Glycerol-3-phosphate:(acceptor) 2-oxidoreductase, no gene assigned.